# Cardiolipin Biosynthesis CL(i-16:0/a-17:0/i-22:0/25:0) (PW578818)

Organism: Bos taurus
Category: Metabolic
Propagated by homology from PW375147

## Summary
Cardiolipin (CL) is an important component of the inner mitochondrial membrane where it constitutes about 20% of the total lipid composition. It is essential for the optimal function of numerous enzymes that are involved in mitochondrial energy metabolism (Wikipedia). Cardiolipin biosynthesis occurs mainly in the mitochondria, but there also exists an alternative synthesis route for CDP-diacylglycerol that takes place in the endoplasmic reticulum. This second route may supplement this pathway. All membrane-localized enzymes are coloured dark green in the image. First, dihydroxyacetone phosphate (or glycerone phosphate) from glycolysis is used by the cytosolic enzyme glycerol-3-phosphate dehydrogenase [NAD(+)] to synthesize sn-glycerol 3-phosphate. Second, the mitochondrial outer membrane enzyme glycerol-3-phosphate acyltransferase esterifies an acyl-group to the sn-1 position of sn-glycerol 3-phosphate to form 1-acyl-sn-glycerol 3-phosphate (lysophosphatidic acid or LPA). Third, the enzyme 1-acyl-sn-glycerol-3-phosphate acyltransferase converts LPA into phosphatidic acid (PA or 1,2-diacyl-sn-glycerol 3-phosphate) by esterifying an acyl-group to the sn-2 position of the glycerol backbone. PA is then transferred to the inner mitochondrial membrane to continue cardiolipin synthesis. Fourth, magnesium-dependent phosphatidate cytidylyltransferase catalyzes the conversion of PA into CDP-diacylglycerol. Fifth, CDP-diacylglycerol--glycerol-3-phosphate 3-phosphatidyltransferase synthesizes phosphatidylglycerophosphate (PGP). Sixth, phosphatidylglycerophosphatase and protein-tyrosine phosphatase dephosphorylates PGP to form phosphatidylglycerol (PG). Last, cardiolipin synthase catalyzes the synthesis of cardiolipin by transferring a phosphatidyl group from a second CDP-diacylglycerol to PG. It requires a divalent metal cation cofactor.

## Proteins
Glycerol-3-phosphate dehydrogenase [NAD(+)], cytoplasmic (GPD1, Q5EA88); Glycerol-3-phosphate dehydrogenase [NAD(+)], cytoplasmic (GPD1, Q2HJE6); Phosphatidate cytidylyltransferase 2 (CDS2, A0JNC1); CDP-diacylglycerol--glycerol-3-phosphate 3-phosphatidyltransferase, mitochondrial (PGS1, Q2KJ28); Glycerol-3-phosphate acyltransferase; 1-Acyl-sn-glycerol-3-phosphate acyltransferase epsilon; Phosphatidylglycerophosphatase and protein-tyrosine phosphatase 1; Cardiolipin synthase

## Genes in the diagram
GPAM, AGPAT4, PTPMT1, CRLS1

## Metabolites
Anteisoheptadecanoyl-CoA; CDP-DG(i-16:0/a-17:0); Coenzyme A; Cytidine monophosphate; Cytidine triphosphate; Dihydroxyacetone phosphate; Glycerol 3-phosphate; Hydrogen Ion; Isohexadecanoyl-CoA; NAD; NADH; PG(16:0/16:0); Phosphate; Pyrophosphate; Water

## Reactions among these elements
1. Dihydroxyacetone phosphate + NADH => Glycerol 3-phosphate + NAD; enzyme: Glycerol-3-phosphate dehydrogenase [NAD(+)], cytoplasmic (GPD1)